Cardiolipin Biosynthesis CL(14:1(9Z)/16:1(9Z)/18:1(9Z)/24:1(9Z)) (SMP0010392, PW011250)

Organism: Saccharomyces cerevisiae
Category: Metabolite Pathway / Metabolic

Steps:
1. Hydrogen Ion + Glycerone phosphate + NADPH => NADP + Glycerol 3-phosphate
2. (2E)-Hexadecenoyl-CoA + Glycerol 3-phosphate => Coenzyme A + 1-palmitoylglycerol 3-phosphate; catalysed by Glycerol-3-phosphate O-acyltransferase (GPT2, SCT1)
3. Palmityl-CoA + 1-palmitoylglycerol 3-phosphate => Coenzyme A + PA(14:1(9Z)/16:1(9Z)); catalysed by oleoyl-CoA: lysophosphatidate acyltransferase (LOA1, ALE1, TGL4, SLC1, TGL5)
4. Transport: PA(14:1(9Z)/16:1(9Z)) [Mitochondrial Outer Membrane] => PA(14:1(9Z)/16:1(9Z)) [Inner Membrane]; transporter: Ups1/Mdm35p heterodimer (UPS1, MDM35)
5. Transport: PA(14:1(9Z)/16:1(9Z)) [Endoplasmic Reticulum] => PA(14:1(9Z)/16:1(9Z)) [Mitochondrial Outer Membrane]; transporter: ERMES COMPLEX (MMM1, MDM12, MDM10, MDM34)
6. PA(14:1(9Z)/16:1(9Z)) + Cytidine triphosphate + Hydrogen Ion => CDP-DG(14:1(9Z)/16:1(9Z)) + Pyrophosphate; catalysed by Phosphatidate cytidylyltransferase (CDS1, TAM41); EC 2.7.7.41
7. CDP-DG(14:1(9Z)/16:1(9Z)) + Glycerol 3-phosphate => PGP(14:1(9Z)/16:1(9Z)) + Cytidine monophosphate + Hydrogen Ion; catalysed by CDP-diacylglycerol--glycerol-3-phosphate 3-phosphatidyltransferase (PGS1); EC 2.7.8.5
8. PGP(14:1(9Z)/16:1(9Z)) + Water => PG(14:1(9Z)/16:1(9Z)) + Phosphate; catalysed by Phosphatidylglycerophosphatase GEP4, mitochondrial (GEP4); EC 3.1.3.27
9. PG(14:1(9Z)/16:1(9Z)) + CDP-DG(18:1(9Z)/24:1(9Z)) => Cytidine monophosphate + Hydrogen Ion + CL(14:1(9Z)/16:1(9Z)/18:1(9Z)/24:1(9Z)); catalysed by Cardiolipin synthase (CMP-forming) (CRD1); EC 2.7.8.41
10. CL(14:1(9Z)/16:1(9Z)/18:1(9Z)/24:1(9Z)) => CL(14:1(9Z)/16:1(9Z)/18:1(9Z)/24:1(9Z)) (the change is not specified)
11. CL(14:1(9Z)/16:1(9Z)/18:1(9Z)/24:1(9Z)) => 1-MLCL(0:0/16:0/16:0/16:0); catalysed by lipase Cldp1 (CENPK1137D_3078)
12. 1-MLCL(0:0/16:0/16:0/16:0) => 2-MLCL(16:0/16:0/16:0/0:0)
13. 2-MLCL(16:0/16:0/16:0/0:0) => 2-MLCL(16:0/16:0/16:0/0:0) (the change is not specified)
14. 2-MLCL(16:0/16:0/16:0/0:0) => CL(14:1(9Z)/16:1(9Z)/18:1(9Z)/24:1(9Z)); catalysed by transacylase Taz1p (CENPK1137D_1833)

Proteins:
Glycerol-3-phosphate O-acyltransferase 2 (GPT2, P36148); Glycerol-3-phosphate O-acyltransferase 1 (SCT1, P32784); acyl-CoA:lyso-phospholipid acyltransferase (ALE1, Q08548); Probable 1-acyl-sn-glycerol-3-phosphate acyltransferase (SLC1, P33333); Lipase 4 (TGL4, P36165); Lysophosphatidic acid:oleoyl-CoA acyltransferase 1 (LOA1, Q06508); Lipase 5 (TGL5, Q12043); CDP-diacylglycerol--glycerol-3-phosphate 3-phosphatidyltransferase (PGS1, P25578); Phosphatidate cytidylyltransferase, mitochondrial (TAM41, P53230); Phosphatidylglycerophosphatase GEP4, mitochondrial (GEP4, P38812); Protein UPS1, mitochondrial (UPS1, Q05776); Mitochondrial distribution and morphology protein 34 (MDM34, P53083); Phosphatidate cytidylyltransferase (CDS1, P38221); Mitochondrial distribution and morphology protein 35 (MDM35, O60200); Maintenance of mitochondrial morphology protein 1 (MMM1, P41800); Mitochondrial distribution and morphology protein 10 (MDM10, P18409); Mitochondrial distribution and morphology protein 12 (MDM12, Q92328); Cardiolipin synthase (CMP-forming) (CRD1, Q07560); lipase Cldp1 (CENPK1137D_3078, N1P9W4); transacylase Taz1p (CENPK1137D_1833, N1NWI7)

Metabolites:
(2E)-Hexadecenoyl-CoA; 1-MLCL(0:0/16:0/16:0/16:0); 1-palmitoylglycerol 3-phosphate; 2-MLCL(16:0/16:0/16:0/0:0); CDP-DG(14:1(9Z)/16:1(9Z)); CDP-DG(18:1(9Z)/24:1(9Z)); CL(14:1(9Z)/16:1(9Z)/18:1(9Z)/24:1(9Z)); Coenzyme A; Cytidine monophosphate; Cytidine triphosphate; Glycerol 3-phosphate; Glycerone phosphate; Hydrogen Ion; NADP; NADPH; PA(14:1(9Z)/16:1(9Z)); PG(14:1(9Z)/16:1(9Z)); PGP(14:1(9Z)/16:1(9Z)); Palmityl-CoA; Phosphate; Pyrophosphate; Water

Description:
The biosynthesis of cardiolipin (CL) begins in the endoplasmic reticulum. Glycerone phosphate interacts with an NADPH resulting in the release of NADP and glycerol 3-phosphate. Glycerol 3-phosphate reacts with glycerol-3-phosphate O-acyltransferase resulting in the release of 1-acyl-sn-glycerol 3-phosphate (lysophosphatidic acid or LysoPA). The resulting compound reacts with an acyl-CoA via lysophosphatidate acyltransferase, resulting in the release of a phosphatidic acid (PA or 1,2-diacyl-sn-glycerol 3-phosphate). Phosphatidic acid is transported to the mitochondrial outer membrane. Once in, it gets transported into the mitochondrial inner membrane. The phosphatidic acid reacts with cytidine triphosphate through a phosphatidate cytidyltransferase resulting in the release of a CDP-diacylglycerol (CDP-DG). The resulting compound reacts with a glycerol 3-phosphate through a CDP-diacylglycerol-glycerol-3-phosphate 3-phosphatidyltransferase resulting in the release of cytidine monophosphate and phosphatidylglycerophosphate (PGP). PGP reacts with phosphatidylglycerophosphatase GEP4 resulting in the release of phosphatidylglycerol (PG). PG reacts with a CDP-DG through a cardiolipin synthase resulting in the release of CL and cytidine monophosphate. Cardiolipin remodelling begins with the removal of an acyl chain to form 1-monolysocardiolipin (1-MLCL) via the lipase Cld1p. This is followed by the enzyme Taz1p transferring an acyl chain from a phospholipid (e.g. phosphatidylcholine) to reform cardiolipin.

References:
PMID 8196651, PMID 7961476, PMID 15210723, PMID 7476212, PMID 8789261, PMID 9169874, PMID 11544256, PMID 8196765, PMID 24374639, PMID 7608137, PMID 1332308, PMID 8972579, PMID 8203164